Pyruvate metabolism in Gluconobacter oxydans H24
Subsystem of KBase model GCF_000311765.1, a genome-scale metabolic model of Gluconobacter oxydans H24. It holds 9 reactions and 10 genes.
The model file names no subsystems; reactions are grouped by the subsystem or pathway that their identifiers have in BiGG, VMH, KEGG or MetaCyc, so a group may be only a fragment of its pathway.

- FAD + H+ + L-Malate ⇌ Oxaloacetate + FADH2 in the cytosol. (S)-Malate:(acceptor) oxidoreductase (EC 1.1.5.4), encoded by B932_RS16035. KEGG R01257.
- Phosphate + Oxaloacetate + H+ ⇌ H2O + CO2 + Phosphoenolpyruvate in the cytosol. phosphate:oxaloacetate carboxy-lyase (adding phosphate;phosphoenolpyruvate-forming) (EC 4.1.1.31), encoded by B932_RS11345. KEGG R00345.
- H2O + NAD + L-Lactaldehyde ⇌ NADH + 2 H+ + L-Lactate in the cytosol. (S)-lactaldehyde:NAD+ oxidoreductase (EC 1.2.1.-, 1.2.1.21, 1.2.1.22), encoded by B932_RS01515. KEGG R01446.
- 2 Cytochrome c3+ + L-Lactate ⇌ Pyruvate + 2 H+ + 2 Cytochrome c2+ in the cytosol. (S)-Lactate:ferricytochrome-c 2-oxidoreductase (EC 1.1.2.3), encoded by B932_RS06175. KEGG R00196.
- 2 Cytochrome c3+ + D-Lactate ⇌ Pyruvate + 2 H+ + 2 Cytochrome c2+ in the cytosol. (R)-Lactate:ferricytochrome-c 2-oxidoreductase (EC 1.1.2.4), encoded by B932_RS04110. KEGG R00197.
- NAD + D-Lactate ⇌ NADH + Pyruvate + H+ in the cytosol. (R)-Lactate:NAD+ oxidoreductase (EC 1.1.1.28), encoded by B932_RS04110. KEGG R00704.
- NAD + L-Malate → NADH + CO2 + Pyruvate in the cytosol. (S)-malate:NAD+ oxidoreductase (decarboxylating) (EC 1.1.1.38, 1.1.1.39), encoded by B932_RS17295. KEGG R00214.
- H2O + (R)-S-Lactoylglutathione → GSH + H+ + D-Lactate in the cytosol. (R)-S-Lactoylglutathione hydrolase (EC 3.1.2.6), encoded by B932_RS14805 and B932_RS06705 and B932_RS09870. KEGG R01736.
- (R)-S-Lactoylglutathione ⇌ GSH + 2-Oxopropanal in the cytosol. (R)-S-Lactoylglutathione methylglyoxal-lyase (isomerizing) (EC 4.4.1.5), encoded by B932_RS01160. KEGG R02530.

Genes: B932_RS16035, B932_RS04110, B932_RS11345, B932_RS06175, B932_RS01515, B932_RS17295, B932_RS14805, B932_RS06705, B932_RS09870, B932_RS01160